Cholesterol metabolism in Escherichia coli MP021017 11
Subsystem of AGORA2 Escherichia coli MP021017 11, a genome-scale metabolic model of Escherichia coli MP021017 11, version 2.01. It holds 5 reactions and 5 genes.

reaction | equation | compartment | EC | gene rule | PMID
Dimethylallyltranstransferase | Dimethylallyl diphosphate + Isopentenyl diphosphate -> Geranyl diphosphate + Diphosphate | cytosol | 2.5.1.1 | ECMP02101711_RS06275 and unknown genes and ECMP02101711_RS20675 | -
Geranyltranstransferase | Geranyl diphosphate + Isopentenyl diphosphate -> Farnesyl diphosphate + Diphosphate | cytosol | 2.5.1.10 | unknown genes and ECMP02101711_RS06275 and ECMP02101711_RS20675) or ECMP02101711_RS20675 | -
Farnesyltranstransferase | Farnesyl diphosphate + Isopentenyl diphosphate -> 2-trans,6-trans,10-trans-geranylgeranyl diphosphate(3-) + Diphosphate | cytosol | 2.5.1.29 | ECMP02101711_RS06275 | -
Farnesyltranstransferase (Trans, Trans, Cis-Geranylgeranyl Diphosphate-Generating) | Farnesyl diphosphate + Isopentenyl diphosphate -> Diphosphate + trans,trans,cis-Geranylgeranyl diphosphate | cytosol | 2.5.1.- | ECMP02101711_RS21435 | -
Squalene epoxidase (nad[c]) | H+ + NADH + O2 + squalene -> (S)-2,3-epoxysqualene + H2O + NAD+ | cytosol | - | WP_001382954.1 or WP_001373648.1 | -